Tyrosine metabolism in Saccharomyces cerevisiae S288C
Subsystem of Model Exported from COBRA Toolbox (hongzhonglu/yeast_GEM_multi_omics_analysis), a genome-scale metabolic model of Saccharomyces cerevisiae S288C. It holds 10 reactions and 7 genes.

1. aldehyde dehydrogenase (tryptophol, NAD) (r_0186)
   H+ + indol-3-ylacetaldehyde + NADH -> NAD + tryptophol  (cytoplasm)
   Genes: ADH5 [YBR145W] or SFA1 [YDL168W] or ADH1 [YOL086C]

2. aldehyde dehydrogenase (tryptophol, NAD) (r_0187)
   H+ + indol-3-ylacetaldehyde + NADH -> NAD + tryptophol  (cytoplasm)
   Genes: ADH4 [YGL256W] or ADH3 [YMR083W]

3. formaldehyde dehydrogenase (r_0443)
   formaldehyde + glutathione + NAD -> H+ + NADH + S-formylglutathione  (cytoplasm)
   Genes: SFA1 [YDL168W]

4. tyrosine transaminase (r_1063)
   3-(4-hydroxyphenyl)pyruvate + L-glutamate <-> 2-oxoglutarate + L-tyrosine  (cytoplasm)
   Genes: ARO8 [YGL202W]

5. tyrosine transaminase (r_1065)
   3-(4-hydroxyphenyl)pyruvate + L-glutamate -> 2-oxoglutarate + L-tyrosine  (cytoplasm)
   Genes: AAT2 [YLR027C]

6. acid phosphatase / phosphotransferase (r_4368)
   H2O + O(4)-phospho-L-tyrosine -> L-tyrosine + phosphate  (cytoplasm)

7. 4-Hydroxyphenylpyruvate:oxygen oxidoreductase (hydroxylating,decarboxylating) (r_4485)
   3-(4-hydroxyphenyl)pyruvate + oxygen -> carbon dioxide + homogentisate  (cytoplasm)

8. Homogentisate:oxygen 1,2-oxidoreductase (decyclizing) (r_4486)
   oxygen + homogentisate -> H+ + 4-maleylacetoacetate  (cytoplasm)

9. 4-Maleylacetoacetate cis-trans-isomerase (r_4487)
   4-maleylacetoacetate -> 4-fumarylacetoacetate  (cytoplasm)

10. 4-fumarylacetoacetate fumarylhydrolase (r_4488)
   H2O + 4-fumarylacetoacetate -> fumarate + H+ + acetoacetate  (cytoplasm)

Genes: ADH5, SFA1, ADH1, ADH4, ADH3, ARO8, AAT2